Gut microbiome atlas model msp_1365: Transport
Organism: Megasphaera sp. UBA1696 (metagenomic species pangenome msp_1365)
161 reactions.
The model file names no subsystems; reactions are grouped by the subsystem or pathway that their identifiers have in BiGG, VMH, KEGG or MetaCyc, so a group may be only a fragment of its pathway.

1. t_Cl
   Cl- [boundary] <-> Cl- [cytosol]

2. t_Sulfate
   Sulfate [boundary] <-> Sulfate [cytosol]

3. t_Cu2+
   Cu2+ [boundary] <-> Cu2+ [cytosol]

4. t_Mg
   Mg [boundary] <-> Mg [cytosol]

5. t_Ca2+
   Ca2+ [boundary] <-> Ca2+ [cytosol]

6. t_NH3
   NH3 [boundary] <-> NH3 [cytosol]

7. t_H2O
   H2O [boundary] <-> H2O [cytosol]

8. t_Biomass
   Biomass [boundary] <-> Biomass [cytosol]

9. t_Butyrate
   Butyrate [boundary] <-> Butyrate [cytosol]

10. t_D-Lactate
   D-Lactate [boundary] <-> D-Lactate [cytosol]

11. t_Ethanol
   Ethanol [boundary] <-> Ethanol [cytosol]

12. t_Formate
   Formate [boundary] <-> Formate [cytosol]

13. t_H2
   H2 [boundary] <-> H2 [cytosol]

14. t_L-Lactate
   L-Lactate [boundary] <-> L-Lactate [cytosol]

15. t_Nitrite
   Nitrite [boundary] <-> Nitrite [cytosol]

16. t_Phosphate
   Phosphate [boundary] <-> Phosphate [cytosol]

17. t_Propionate
   Propionate [boundary] <-> Propionate [cytosol]

18. t_O2
   O2 [boundary] <-> O2 [cytosol]

19. t_D-Glucose
   D-Glucose [boundary] <-> D-Glucose [cytosol]

20. t_CO2
   CO2 [boundary] <-> CO2 [cytosol]

21. t_Acetate
   Acetate [boundary] <-> Acetate [cytosol]

22. t_Succinate
   Succinate [boundary] <-> Succinate [cytosol]

23. t_(S,S)-2,3-Butanediol
   (S,S)-2,3-Butanediol [boundary] <-> (S,S)-2,3-Butanediol [cytosol]

24. t_BDOH
   BDOH [boundary] <-> BDOH [cytosol]

25. t_H2S
   H2S [boundary] <-> H2S [cytosol]

26. t_Fe2
   Fe2+ [boundary] <-> Fe2+ [cytosol]

27. t_fe3
   fe3 [boundary] <-> fe3 [cytosol]

28. t_Acetaldehyde
   Acetaldehyde [boundary] <-> Acetaldehyde [cytosol]

29. t_Adenosine
   Adenosine [boundary] <-> Adenosine [cytosol]

30. t_AMP
   AMP [boundary] <-> AMP [cytosol]

31. t_Amylotriose
   Amylotriose [boundary] <-> Amylotriose [cytosol]

32. t_BIOT
   BIOT [boundary] <-> BIOT [cytosol]

33. t_Choline
   Choline [boundary] <-> Choline [cytosol]

34. t_Cytidine
   Cytidine [boundary] <-> Cytidine [cytosol]

35. t_Cytosine
   Cytosine [boundary] <-> Cytosine [cytosol]

36. t_DAlanine
   D-Alanine [boundary] <-> D-Alanine [cytosol]

37. t_Deoxyadenosine
   Deoxyadenosine [boundary] <-> Deoxyadenosine [cytosol]

38. t_Deoxycytidine
   Deoxycytidine [boundary] <-> Deoxycytidine [cytosol]

39. t_Deoxyguanosine
   Deoxyguanosine [boundary] <-> Deoxyguanosine [cytosol]

40. t_Deoxyinosine
   Deoxyinosine [boundary] <-> Deoxyinosine [cytosol]

41. t_Deoxyuridine
   Deoxyuridine [boundary] <-> Deoxyuridine [cytosol]

42. t_DRibose
   D-Ribose [boundary] <-> D-Ribose [cytosol]

43. t_DSerine
   D-Serine [boundary] <-> D-Serine [cytosol]

44. t_GLUM
   GLUM [boundary] <-> GLUM [cytosol]

45. t_Glycerol
   Glycerol [boundary] <-> Glycerol [cytosol]

46. t_GSH
   GSH [boundary] <-> GSH [cytosol]

47. t_Guanine
   Guanine [boundary] <-> Guanine [cytosol]

48. t_H2S2O3
   H2S2O3 [boundary] <-> H2S2O3 [cytosol]

49. t_Heme
   Heme [boundary] <-> Heme [cytosol]

50. t_Homocysteine
   Homocysteine [boundary] <-> Homocysteine [cytosol]

51. t_HYXN
   HYXN [boundary] <-> HYXN [cytosol]

52. t_Inosine
   Inosine [boundary] <-> Inosine [cytosol]

53. t_LAlanine
   L-Alanine [boundary] <-> L-Alanine [cytosol]

54. t_LArabinose
   L-Arabinose [boundary] <-> L-Arabinose [cytosol]

55. t_LArginine
   L-Arginine [boundary] <-> L-Arginine [cytosol]

56. t_LAsparagine
   L-Asparagine [boundary] <-> L-Asparagine [cytosol]

57. t_LAspartate
   L-Aspartate [boundary] <-> L-Aspartate [cytosol]

58. t_LCysteine
   L-Cysteine [boundary] <-> L-Cysteine [cytosol]

59. t_LGlutamate
   L-Glutamate [boundary] <-> L-Glutamate [cytosol]

60. t_LGlutamine
   L-Glutamine [boundary] <-> L-Glutamine [cytosol]

61. t_LHistidine
   L-Histidine [boundary] <-> L-Histidine [cytosol]

62. t_LInositol
   L-Inositol [boundary] <-> L-Inositol [cytosol]

63. t_LIsoleucine
   L-Isoleucine [boundary] <-> L-Isoleucine [cytosol]

64. t_LLeucine
   L-Leucine [boundary] <-> L-Leucine [cytosol]

65. t_LLysine
   L-Lysine [boundary] <-> L-Lysine [cytosol]

66. t_LMethionine
   L-Methionine [boundary] <-> L-Methionine [cytosol]

67. t_LPhenylalanine
   L-Phenylalanine [boundary] <-> L-Phenylalanine [cytosol]

68. t_LThreonine
   L-Threonine [boundary] <-> L-Threonine [cytosol]

69. t_LTryptophan
   L-Tryptophan [boundary] <-> L-Tryptophan [cytosol]

70. t_LTyrosine
   L-Tyrosine [boundary] <-> L-Tyrosine [cytosol]

71. t_LValine
   L-Valine [boundary] <-> L-Valine [cytosol]

72. t_Maltose
   Maltose [boundary] <-> Maltose [cytosol]

73. t_Niacin
   Niacin [boundary] <-> Niacin [cytosol]

74. t_Ornithine
   Ornithine [boundary] <-> Ornithine [cytosol]

75. t_PPi
   PPi [boundary] <-> PPi [cytosol]

76. t_Pyridoxol
   Pyridoxol [boundary] <-> Pyridoxol [cytosol]

77. t_XAN
   XAN [boundary] <-> XAN [cytosol]

78. t_1,3Propanediol
   1,3-Propanediol [boundary] <-> 1,3-Propanediol [cytosol]

79. t_5Deoxyadenosine
   5'-Deoxyadenosine [boundary] <-> 5'-Deoxyadenosine [cytosol]

80. t_Acetoacetate
   Acetoacetate [boundary] <-> Acetoacetate [cytosol]

81. t_BET
   BET [boundary] <-> BET [cytosol]

82. t_Calomide
   Calomide [boundary] <-> Calomide [cytosol]

83. t_Citrate
   Citrate [boundary] <-> Citrate [cytosol]

84. t_CysGly
   Cys-Gly [boundary] <-> Cys-Gly [cytosol]

85. t_Dulcose
   Dulcose [boundary] <-> Dulcose [cytosol]

86. t_Glycine
   Glycine [boundary] <-> Glycine [cytosol]

87. t_Glycolaldehyde
   Glycolaldehyde [boundary] <-> Glycolaldehyde [cytosol]

88. t_LProline
   L-Proline [boundary] <-> L-Proline [cytosol]

89. t_Maltohexaose
   Maltohexaose [boundary] <-> Maltohexaose [cytosol]

90. t_Methanol
   Methanol [boundary] <-> Methanol [cytosol]

91. t_NAcetylDglucosamine
   N-Acetyl-D-glucosamine [boundary] <-> N-Acetyl-D-glucosamine [cytosol]

92. t_PM
   PM [boundary] <-> PM [cytosol]

93. t_Putrescine
   Putrescine [boundary] <-> Putrescine [cytosol]

94. t_Pyridoxal
   Pyridoxal [boundary] <-> Pyridoxal [cytosol]

95. t_Riboflavin
   Riboflavin [boundary] <-> Riboflavin [cytosol]

96. t_Sorbitol
   Sorbitol [boundary] <-> Sorbitol [cytosol]

97. t_Spermidine
   Spermidine [boundary] <-> Spermidine [cytosol]

98. t_Sucrose
   Sucrose [boundary] <-> Sucrose [cytosol]

99. t_Taurine
   Taurine [boundary] <-> Taurine [cytosol]

100. t_Thiamin
   Thiamin [boundary] <-> Thiamin [cytosol]

101. t_Thymidine
   Thymidine [boundary] <-> Thymidine [cytosol]

102. t_Thyminose
   Thyminose [boundary] <-> Thyminose [cytosol]

103. t_Uracil
   Uracil [boundary] <-> Uracil [cytosol]

104. t_Uridine
   Uridine [boundary] <-> Uridine [cytosol]

105. t_Mn2+
   Mn2+ [boundary] <-> Mn2+ [cytosol]

106. t_Formaldehyde
   Formaldehyde [boundary] <-> Formaldehyde [cytosol]

107. t_Fumarate
   Fumarate [boundary] <-> Fumarate [cytosol]

108. t_Oxidized glutathione
   Oxidized glutathione [boundary] <-> Oxidized glutathione [cytosol]

109. t_Adenine
   Adenine [boundary] <-> Adenine [cytosol]

110. t_Nicotinamide
   Nicotinamide [boundary] <-> Nicotinamide [cytosol]

111. t_Co2+
   Co2+ [boundary] <-> Co2+ [cytosol]

112. t_D-Glutamate
   D-Glutamate [boundary] <-> D-Glutamate [cytosol]

113. t_Nitrate
   Nitrate [boundary] <-> Nitrate [cytosol]

114. t_Chorismate
   Chorismate [boundary] <-> Chorismate [cytosol]

115. t_Folate
   Folate [boundary] <-> Folate [cytosol]

116. t_N-Acetyl-D-mannosamine
   N-Acetyl-D-mannosamine [boundary] <-> N-Acetyl-D-mannosamine [cytosol]

117. t_Siroheme
   Siroheme [boundary] <-> Siroheme [cytosol]

118. t_Selenate
   Selenate [boundary] <-> Selenate [cytosol]

119. t_Menaquinone 7
   Menaquinone 7 [boundary] <-> Menaquinone 7 [cytosol]

120. NADH dehydrogenase (menaquinone-7 & 4 protons) (rxn13727), EC 1.6.5.3
   NADH [cytosol] + 5 H+ [cytosol] + Menaquinone 7 [cytosol] -> NAD [cytosol] + mql7 [cytosol] + 4 H+ [extracellularC]

121. NADH dehydrogenase (Menaquinone 7 & 2 protons) (rxn12665)
   NADH [cytosol] + 3 H+ [cytosol] + Menaquinone 7 [cytosol] -> NAD [cytosol] + mql7 [cytosol] + 2 H+ [extracellularC]

122. t_2-Demethylmenaquinone 8
   2-Demethylmenaquinone 8 [boundary] <-> 2-Demethylmenaquinone 8 [cytosol]

123. NADH dehydrogenase (demethylmenaquinone-8 & 3 protons) (periplasm) (rxn08974), EC 1.6.5.3
   NADH [cytosol] + 2-Demethylmenaquinone 8 [cytosol] + H+ [extracellularC] -> NAD [cytosol] + 2-Demethylmenaquinol 8 [cytosol]

124. NADH dehydrogenase (demethylmenaquinone-8 & 2.8 protons) (rxn10124), EC 1.6.5.3
   NADH [cytosol] + 3.8 H+ [cytosol] + 2-Demethylmenaquinone 8 [cytosol] -> NAD [cytosol] + 2-Demethylmenaquinol 8 [cytosol] + 2.8 H+ [extracellularC]

125. t_Menaquinone 8
   Menaquinone 8 [boundary] <-> Menaquinone 8 [cytosol]

126. NADH dehydrogenase (menaquinone-8 & 3 protons) (periplasm) (rxn08973), EC 1.6.5.3
   NADH [cytosol] + 4 H+ [cytosol] + Menaquinone 8 [cytosol] -> NAD [cytosol] + Menaquinol 8 [cytosol] + 3 H+ [extracellularC]

127. NADH dehydrogenase (menaquinone-8 & 2 protons) (rxn10123), EC 1.6.5.3
   NADH [cytosol] + 3 H+ [cytosol] + Menaquinone 8 [cytosol] -> NAD [cytosol] + Menaquinol 8 [cytosol] + 2 H+ [extracellularC]

128. t_Ubiquinone-8
   Ubiquinone-8 [boundary] <-> Ubiquinone-8 [cytosol]

129. t_2-Oxobutyrate
   2-Oxobutyrate [boundary] <-> 2-Oxobutyrate [cytosol]

130. t_3MOP
   3MOP [boundary] <-> 3MOP [cytosol]

131. t_ABEE
   ABEE [boundary] <-> ABEE [cytosol]

132. t_Neu5Ac
   Neu5Ac [boundary] <-> Neu5Ac [cytosol]

133. t_Glycerol-3-phosphate
   Glycerol-3-phosphate [boundary] <-> Glycerol-3-phosphate [cytosol]

134. t_H+
   H+ [boundary] <-> H+ [cytosol]

135. t_indol
   indol [boundary] <-> indol [cytosol]

136. t_Nicotinamide ribonucleotide
   Nicotinamide ribonucleotide [boundary] <-> Nicotinamide ribonucleotide [cytosol]

137. t_PAN
   PAN [boundary] <-> PAN [cytosol]

138. t_Pyridoxal phosphate
   Pyridoxal phosphate [boundary] <-> Pyridoxal phosphate [cytosol]

139. t_Zn2+
   Zn2+ [boundary] <-> Zn2+ [cytosol]

140. t_1,2-Diacyl-sn-glycerol dioctadecanoyl
   1,2-Diacyl-sn-glycerol dioctadecanoyl [boundary] <-> 1,2-Diacyl-sn-glycerol dioctadecanoyl [cytosol]

141. t_meso-2,6-Diaminopimelate
   meso-2,6-Diaminopimelate [boundary] <-> meso-2,6-Diaminopimelate [cytosol]

142. t_L-Serine
   L-Serine [boundary] <-> L-Serine [cytosol]

143. t_D-Fructose
   D-Fructose [boundary] <-> D-Fructose [cytosol]

144. t_D-Mannose
   D-Mannose [boundary] <-> D-Mannose [cytosol]

145. t_Oxalate
   Oxalate [boundary] <-> Oxalate [cytosol]

146. t_D-Mannitol
   D-Mannitol [boundary] <-> D-Mannitol [cytosol]

147. t_L-Rhamnose
   L-Rhamnose [boundary] <-> L-Rhamnose [cytosol]

148. t_L-Fucose
   L-Fucose [boundary] <-> L-Fucose [cytosol]

149. t_Arabinan
   Arabinan [boundary] <-> Arabinan [cytosol]

150. t_Starch
   Starch [boundary] <-> Starch [cytosol]

151. t_octanoate
   octanoate [boundary] <-> octanoate [cytosol]

152. t_Amylose
   Amylose [boundary] <-> Amylose [cytosol]

153. t_Isovaleric_acid
   Isovaleric acid [boundary] <-> Isovaleric acid [cytosol]

154. t_H2O2
   H2O2 [boundary] <-> H2O2 [cytosol]

155. NADH dehydrogenase (ubiquinone-8 & 3 protons) (periplasm) (rxn08972), EC 1.6.5.3
   NADH [cytosol] + 4 H+ [cytosol] + Ubiquinone-8 [cytosol] -> NAD [cytosol] + Ubiquinol-8 [cytosol] + 3 H+ [extracellularC]

156. NADH:ubiquinone oxidoreductase (rxn06111), EC 1.6.5.3, 1.6.99.3
   QH2 [cytosol] -> Q [cytosol] + 2 H+ [extracellularC]

157. NADH dehydrogenase (ubiquinone-8 & 4 protons) (rxn13726), EC 1.6.5.3
   NADH [cytosol] + 5 H+ [cytosol] + Ubiquinone-8 [cytosol] -> NAD [cytosol] + Ubiquinol-8 [cytosol] + 4 H+ [extracellularC]

158. NADH dehydrogenase (methylmenaquinone-7 & 4 protons) (rxn13729), EC 1.6.5.3
   NADH [cytosol] + 5 H+ [cytosol] + methylmenaquinone 7 [cytosol] -> NAD [cytosol] + methymenaquinol 7 [cytosol] + 4 H+ [extracellularC]

159. NADH dehydrogenase (ubiquinone-8 & 3.5 protons) (rxn10122), EC 1.6.5.3
   NADH [cytosol] + 4.5 H+ [cytosol] + Ubiquinone-8 [cytosol] -> NAD [cytosol] + Ubiquinol-8 [cytosol] + 3.5 H+ [extracellularC]

160. t_Sulfite
   Sulfite [boundary] <-> Sulfite [cytosol]

161. t_Nitrogen
   N2 [boundary] <-> N2 [cytosol]